A KEGG organism pathway
Organism: Cellulomonas sp. C5510 (Prokaryotes > Bacteria > Actinomycetota > Cellulomonas)
Projected from a reference pathway through KEGG orthologs, so not all of it need apply to this organism.

Genes
  K5O09_14185: ATP-dependent DNA helicase UvrD2 [K03657; EC 5.6.2.4]
  K5O09_14205: ATP-dependent helicase [K03657; EC 5.6.2.4]
  pcrA (K5O09_14485): DNA helicase PcrA [K03657; EC 5.6.2.4]
  xseA (K5O09_04210): exodeoxyribonuclease VII large subunit [K03601; EC 3.1.11.6]
  K5O09_04205: exodeoxyribonuclease VII small subunit [K03602; EC 3.1.11.6]
  K5O09_07345: single-stranded DNA-binding protein [K03111]
  K5O09_18300: single-stranded DNA-binding protein [K03111]
  dnaE (K5O09_11310): DNA polymerase III subunit alpha [K02337; EC 2.7.7.7]
  dnaN (K5O09_00010): DNA polymerase III subunit beta [K02338; EC 2.7.7.7]
  K5O09_01010: DNA polymerase III subunit gamma and tau [K02343; EC 2.7.7.7]
  holA (K5O09_05985): DNA polymerase III subunit delta [K02340; EC 2.7.7.7]
  K5O09_15145: DNA polymerase III subunit delta' [K02341; EC 2.7.7.7]
  K5O09_08530: DEDD exonuclease domain-containing protein [K02342; EC 2.7.7.7]
  K5O09_14615: DNA polymerase III subunit epsilon [K02342; EC 2.7.7.7]
  ligA (K5O09_05140): NAD-dependent DNA ligase LigA [K01972; EC 6.5.1.2]

This pathway is Mismatch repair - Cellulomonas sp. C5510.
KEGG pathway celc03430
Class: Genetic Information Processing > Replication and repair

DNA mismatch repair (MMR) is a highly conserved biological pathway that plays a key role in maintaining genomic stability. MMR corrects DNA mismatches generated during DNA replication, thereby preventing mutations from becoming permanent in dividing cells. MMR also suppresses homologous recombination and was recently shown to play a role in DNA damage signaling. Defects in MMR are associated with genome-wide instability, predisposition to certain types of cancer including HNPCC, resistance to certain chemotherapeutic agents, and abnormalities in meiosis and sterility in mammalian systems. The Escherichia coli MMR pathway has been extensively studied and is well characterized. In E. coli, the mismatch-activated MutS-MutL-ATP complex licenses MutH to incise the nearest unmethylated GATC sequence. UvrD and an exonuclease generate a gap. This gap is filled by pol III and DNA ligase. The GATC sites are then methylated by Dam. Several human MMR proteins have been identified based on their homology to E. coli MMR proteins. These include human homologs of MutS and MutL. Although E. coli MutS and MutL proteins are homodimers, human MutS and MutL homologs are heterodimers. The role of hemimethylated dGATC sites as a signal for strand discrimination is not conserved from E. coli to human. Human MMR is presumed to be nick-directed in vivo, and is thought to discriminate daughter and template strands using a strand-specific nick.
